Cardiolipin Biosynthesis CL(8:0/i-17:0/21:0/21:0) (SMP0519459)

Organism: Mus musculus
Category: Metabolite Pathway / Metabolic

Summary:
Cardiolipin (CL) is an important component of the inner mitochondrial membrane where it constitutes about 20% of the total lipid composition. It is essential for the optimal function of numerous enzymes that are involved in mitochondrial energy metabolism (Wikipedia). Cardiolipin biosynthesis occurs mainly in the mitochondria, but there also exists an alternative synthesis route for CDP-diacylglycerol that takes place in the endoplasmic reticulum. This second route may supplement this pathway. All membrane-localized enzymes are coloured dark green in the image. First, dihydroxyacetone phosphate (or glycerone phosphate) from glycolysis is used by the cytosolic enzyme glycerol-3-phosphate dehydrogenase [NAD(+)] to synthesize sn-glycerol 3-phosphate. Second, the mitochondrial outer membrane enzyme glycerol-3-phosphate acyltransferase esterifies an acyl-group to the sn-1 position of sn-glycerol 3-phosphate to form 1-acyl-sn-glycerol 3-phosphate (lysophosphatidic acid or LPA). Third, the enzyme 1-acyl-sn-glycerol-3-phosphate acyltransferase converts LPA into phosphatidic acid (PA or 1,2-diacyl-sn-glycerol 3-phosphate) by esterifying an acyl-group to the sn-2 position of the glycerol backbone. PA is then transferred to the inner mitochondrial membrane to continue cardiolipin synthesis. Fourth, magnesium-dependent phosphatidate cytidylyltransferase catalyzes the conversion of PA into CDP-diacylglycerol. Fifth, CDP-diacylglycerol--glycerol-3-phosphate 3-phosphatidyltransferase synthesizes phosphatidylglycerophosphate (PGP). Sixth, phosphatidylglycerophosphatase and protein-tyrosine phosphatase dephosphorylates PGP to form phosphatidylglycerol (PG). Last, cardiolipin synthase catalyzes the synthesis of cardiolipin by transferring a phosphatidyl group from a second CDP-diacylglycerol to PG. It requires a divalent metal cation cofactor.

Reactions among these elements:
1. Dihydroxyacetone phosphate + NADH => Glycerol 3-phosphate + NAD; enzyme: Glycerol-3-phosphate dehydrogenase [NAD(+)], cytoplasmic (Gpd1)
2. Octanoyl-CoA + Glycerol 3-phosphate => Coenzyme A + LysoPA(8:0/0:0); enzyme: Glycerol-3-phosphate acyltransferase (Gpam)
3. LysoPA(8:0/0:0) + Isoheptadecanoyl-CoA => Coenzyme A + PA(8:0/i-17:0); enzyme: 1-Acyl-sn-glycerol-3-phosphate acyltransferase epsilon

Proteins:
Glycerol-3-phosphate dehydrogenase [NAD(+)], cytoplasmic (Gpd1, P13707); Glycerol-3-phosphate dehydrogenase [NAD(+)], cytoplasmic (Gpd1, Q5DTS5); 1-Acyl-sn-glycerol-3-phosphate acyltransferase epsilon (Agpat5, Q9D1E8); 1-acyl-sn-glycerol-3-phosphate acyltransferase epsilon (Agpat5, Q8CGN6); Phosphatidate cytidylyltransferase 2 (Cds2, Q99L43); Phosphatidate cytidylyltransferase 2 (Cds2, Q6NSU1); CDP-diacylglycerol--glycerol-3-phosphate 3-phosphatidyltransferase, mitochondrial (Pgs1, Q8BHF7); CDP-diacylglycerol--glycerol-3-phosphate 3-phosphatidyltransferase, mitochondrial (Pgs1, Q8R4R7); Phosphatidylglycerophosphatase and protein-tyrosine phosphatase 1 (Ptpmt1, Q66GT5); Phosphatidylglycerophosphatase and protein-tyrosine phosphatase 1 (Ptpmt1, Q9D622); Glycerol-3-phosphate acyltransferase; Cardiolipin synthase

Genes in the diagram:
Gpam, Crls1

Metabolites:
Coenzyme A; Cytidine monophosphate; Cytidine triphosphate; Dihydroxyacetone phosphate; Glycerol 3-phosphate; Hydrogen Ion; Isoheptadecanoyl-CoA; LysoPA(8:0/0:0); NAD; NADH; Octanoyl-CoA; PA(8:0/i-17:0); PG(16:0/16:0); Phosphate; Pyrophosphate; Water

References:
PMID 3027100, PMID 3755721, PMID 3015943, PMID 1721057, PMID 16682971, PMID 16141072